Flavonoid biosynthesis in Gloeobacter violaceus (strain PCC 7421)
Subsystem of Path2Models BMID000000141633, a genome-scale metabolic model of Gloeobacter violaceus (strain PCC 7421). It holds 3 reactions and 1 gene.
The model assigns no subsystems; reactions are grouped by the KEGG pathway of their KEGG reaction, so a group may be only a fragment of its pathway. Arrows are two-way because the pipeline did not curate directions.

- 2 H(+) + (+)-dihydromyricetin + NADPH <=> H(+) + (2R,3S,4S)-leucodelphinidin + NADP(+) in the intracellular. leucodelphinidin:NADP+ 4-oxidoreductase (EC 1.1.1.219), encoded by MetaCyc_GH9A_1770_MONOMER.
- H(+) + (2R,3S,4S)-leucocyanidin + NADP(+) <=> 2 H(+) + NADPH + (+)-taxifolin in the intracellular. leucocyanidin:NADP+ 4-oxidoreductase (EC 1.1.1.219), encoded by MetaCyc_GH9A_1770_MONOMER.
- 2 H(+) + (+)-dihydrokaempferol + NADPH <=> H(+) + cis-3,4-leucopelargonidin + NADP(+) in the intracellular. cis-3,4-leucopelargonidin:NADP+ 4-oxidoreductase (EC 1.1.1.219), encoded by MetaCyc_GH9A_1770_MONOMER.